One subsystem of Path2Models BMID000000140643, a genome-scale metabolic model of Terriglobus saanensis (strain ATCC BAA-1853 / DSM 23119 / SP1PR4): 8 reactions and 10 genes.
The model assigns no subsystems; reactions are grouped by the KEGG pathway of their KEGG reaction, so a group may be only a fragment of its pathway. Arrows are two-way because the pipeline did not curate directions.

1. D-glyceraldehyde-3-phosphate aldose-ketose-isomerase, EC 5.3.1.1
   glycerone phosphate <-> D-glyceraldehyde 3-phosphate  (intracellular)
   Genes: AciPR4_1348 or MetaCyc_GHYY_1361_MONOMER

2. myo-Inositol:oxygen oxidoreductase, EC 1.13.99.1
   H(+) + H2O + D-glucopyranuronate <-> myo-inositol + dioxygen  (intracellular)
   Genes: AciPR4_0814

3. 1D-myo-Inositol 3-phosphate phosphohydrolase, EC 3.1.3.25
   H2O + 1D-myo-inositol 3-phosphate(2-) <-> myo-inositol + phosphate  (intracellular)
   Genes: AciPR4_1176 or MetaCyc_GHYY_565_MONOMER or MetaCyc_GHYY_1188_MONOMER

4. 1D-myo-Inositol 4-phosphate phosphohydrolase, EC 3.1.3.25
   H2O + 1D-myo-inositol 4-phosphate(2-) <-> myo-inositol + phosphate  (intracellular)
   Genes: AciPR4_1176 or MetaCyc_GHYY_565_MONOMER

5. 1D-myo-Inositol 1-phosphate phosphohydrolase, EC 3.1.3.25
   H2O + 1D-myo-inositol 1-phosphate(2-) <-> myo-inositol + phosphate  (intracellular)
   Genes: AciPR4_1176 or MetaCyc_GHYY_1188_MONOMER

6. 1D-myo-inositol-3-phosphate lyase (isomerizing), EC 5.5.1.4
   beta-D-glucose 6-phosphate(2-) <-> 1D-myo-inositol 3-phosphate(2-)  (intracellular)
   Genes: AciPR4_1017 or MetaCyc_GHYY_1027_MONOMER

7. 1-Phosphatidyl-D-myo-inositol inositolphosphohydrolase, EC 3.1.4.3, 4.6.1.13
   H2O + a 1-phosphatidyl-1D-myo-inositol <-> 1,2-diacyl-sn-glycerol + 1D-myo-inositol 1-phosphate(2-)  (intracellular)
   Genes: AciPR4_0180 or AciPR4_1707

8. 1-Phosphatidyl-1D-myo-inositol-4,5-bisphosphate inositoltrisphosphohydrolase, EC 3.1.4.11
   H2O + 1-phosphatidyl-1D-myo-inositol 3,4-bisphosphate <-> H(+) + 1D-myo-inositol 1,4,5-trisphosphate + 1,2-diacyl-sn-glycerol  (intracellular)

Genes: AciPR4_1348, MetaCyc_GHYY_1361_MONOMER, AciPR4_0814, AciPR4_1176, MetaCyc_GHYY_565_MONOMER, MetaCyc_GHYY_1188_MONOMER, AciPR4_1017, MetaCyc_GHYY_1027_MONOMER, AciPR4_0180, AciPR4_1707

Subsystem: Inositol phosphate metabolism